Arginine and proline metabolism in an organism or community that the file does not name
Subsystem of Mpul_harm (saranicolesousa/S4WC), a genome-scale metabolic model of an organism or community that the file does not name. It holds 19 reactions and 16 genes.
The model file names no subsystems; reactions are grouped by the subsystem or pathway that their identifiers have in BiGG, VMH, KEGG or MetaCyc, so a group may be only a fragment of its pathway.

- L-glutamic 5-semialdehyde zwitterion + H2O + NAD(1-) -> L-glutamate + 2 H+ + NADH(2-) in the mitochondrion. L-glutamate gamma-semialdehyde:NAD+ oxidoreductase (1.2.1.88), encoded by QBM85466.1.
- acetyl-CoA(4-) + L-glutamate -> N-acetyl-L-glutamate(2-) + coenzyme A(4-) + H+ in the mitochondrion. acetyl-CoA:L-glutamate N-acetyltransferase (2.3.1.1), encoded by QBM87649.1 or QBM86190.1.
- N-acetyl-L-glutamate(2-) + ATP(4-) -> N-acetyl-L-glutamyl 5-phosphate + ADP(3-) in the mitochondrion. ATP:N-acetyl-L-glutamate 5-phosphotransferase (2.7.2.8), encoded by QBM89819.1.
- N-acetyl-L-glutamyl 5-phosphate + 2 H+ + NADPH(4-) -> N-acetyl-L-glutamate 5-semialdehyde + NADP(3-) + phosphate in the mitochondrion. N-acetyl-L-glutamate-5-semialdehyde:NADP+ 5-oxidoreductase (phosphrylating) (1.2.1.38), encoded by QBM89819.1.
- N-acetyl-L-glutamate 5-semialdehyde + L-glutamate -> N(2)-acetyl-L-ornithine zwitterion + 2-oxoglutarate + H+ in the mitochondrion. N2-Acetyl-L-ornithine:2-oxoglutarate aminotransferase (2.6.1.11), encoded by QBM89466.1.
- N(2)-acetyl-L-ornithine zwitterion + L-glutamate -> N-acetyl-L-glutamate(2-) + L-ornithinium(1+) in the mitochondrion. N2-Acetyl-L-ornithine:L-glutamate N-acetyltransferase (2.3.1.35), encoded by QBM86190.1.
- H2O + dioxygen + spermine(4+) -> 3-aminopropanal + hydrogen peroxide + spermidine(3+) + H+ in the cytosol. spermidine:oxygen oxidoreductase (spermidine-forming) (1.5.3.16|1.5.3.17), encoded by QBM88405.1.
- H2O + dioxygen + spermidine(3+) -> 3-aminopropanal + hydrogen peroxide + putrescine + H+ in the cytosol. spermidine:oxygen oxidoreductase (3-aminopropanal-forming) (1.5.3.17), encoded by QBM88405.1.
- L-argininium + H2O -> L-ornithinium(1+) + Urea in the cytosol. L-Arginine amidinohydrolase (3.5.3.1), encoded by QBM88672.1.
- carbamoyl phosphate(2-) + L-ornithinium(1+) -> L-citrulline zwitterion + H+ + phosphate in the cytosol. Carbamoyl-phosphate:L-ornithine carbamoyltransferase (2.1.3.3), encoded by QBM87557.1.
- 2-oxoglutarate + L-ornithinium(1+) -> L-glutamic 5-semialdehyde zwitterion + L-glutamate in the cytosol. L-Ornithine:2-oxo-acid aminotransferase (2.6.1.13), encoded by QBM90132.1.
- L-glutamic 5-semialdehyde zwitterion <-> (S)-1-pyrroline-5-carboxylate + H2O + H+ in the cytosol. spontaneous reaction, no gene assigned.
- (S)-1-pyrroline-5-carboxylate + 2 H+ + NADPH(4-) -> NADP(3-) + L-proline zwitterion in the cytosol. L-Proline:NADP+ 5-oxidoreductase (1.5.1.2), encoded by QBM90140.1.
- (S)-1-pyrroline-5-carboxylate + 2 H+ + NADH(2-) -> NAD(1-) + L-proline zwitterion in the cytosol. L-Proline:NAD+ 5-oxidoreductase (1.5.1.2), encoded by QBM90140.1.
- ATP(4-) + L-glutamate -> ADP(3-) + L-gamma-glutamyl phosphate(2-) in the cytosol. ATP:L-glutamate 5-phosphotransferase (2.7.2.11), encoded by QBM88634.1.
- L-gamma-glutamyl phosphate(2-) + H+ + NADPH(4-) -> L-glutamic 5-semialdehyde zwitterion + NADP(3-) + phosphate in the cytosol. L-glutamate-5-semialdehyde:NADP+ 5-oxidoreductase (phosphorylating) (1.2.1.41), encoded by QBM87517.1.
- H+ + L-ornithinium(1+) -> CO2 + putrescine in the cytosol. L-ornithine carboxy-lyase (putrescine-forming) (4.1.1.17), encoded by QBM90311.1.
- urea-1-carboxylate + H2O + 3 H+ -> 2 CO2 + 2 ammonium in the cytosol. urea-1-carboxylate amidohydrolase (3.5.1.54) (EC 6.3.4.6), encoded by QBM86484.1.
- agmatinium(2+) + H2O -> putrescine + Urea in the cytosol. Agmatine amidinohydrolase (3.5.3.11), encoded by QBM90544.1 or QBM85637.1.